Pyruvate metabolism in Gardnerella vaginalis JCP7276
Subsystem of 1261058.4 (emmamglass/bacterialvaginosis_interactions), a genome-scale metabolic model of Gardnerella vaginalis JCP7276. It holds 4 reactions and 4 genes.
The model file names no subsystems; reactions are grouped by the subsystem or pathway that their identifiers have in BiGG, VMH, KEGG or MetaCyc, so a group may be only a fragment of its pathway.
Identifiers like hde:HDEF_2129 are KEGG genes, often of other species, which seem to stand in for this genome's matching genes.

- (R)-S-Lactoylglutathione + H2O <=> GSH + D-Lactate + H+ in the cytosol. Glyoxalase Ii (EC 3.1.2.6), encoded by hde:HDEF_2129.
- CoA + Pyruvate <=> Acetyl-CoA + Formate in the cytosol. Pyruvate Formate Lyase (EC 2.3.1.54), encoded by gvg:HMPREF0421_20633.
- NTP + Pyruvate <=> NDP + Phosphoenolpyruvate + H+ in the cytosol. NTP:pyruvate O2-phosphotransferase (EC 2.7.1.40), encoded by gvg:HMPREF0421_20976.
- H2O + CO2 + Phosphoenolpyruvate <=> Oxaloacetate + Phosphate + H+ in the cytosol. Phosphoenolpyruvate Carboxylase (EC 4.1.1.31), encoded by gvh:HMPREF9231_0029.